Diaphorobacter-nitroreducens (paromita98/RECONSTRUCTION-OF-GENOME-SCALE-METABOLIC-MODEL): L-arginine biosynthesis II (acetyl cycle)
Organism: Diaphorobacter nitroreducens
10 reactions and 9 genes.

reaction | equation | compartment | EC | gene rule | PMID
rxn00414_c0: hydrogen-carbonate:L-glutamine amido-ligase (ADP-forming, carbamate-phosphorylating) | H2O + 2 ATP + L-Glutamine + H2CO3 => Phosphate + 2 H+ + 2 ADP + L-Glutamate + Carbamoylphosphate | cytosol | 6.3.5.5, 2.7.2.9 | NZ_CP016278_1_1485480_1482259 and NZ_CP016278_1_1487065_1485935 | -
rxn00192_c0: Acetyl-CoA:L-glutamate N-acetyltransferase | L-Glutamate + Acetyl-CoA => H+ + CoA + N-Acetyl-L-glutamate | cytosol | 2.3.1.1 | NZ_CP016278_1_1410153_1411472 or NZ_CP016278_1_2383506_2382280 | -
rxn01917_c0: ATP:N-acetyl-L-glutamate 5-phosphotransferase | ATP + N-Acetyl-L-glutamate <=> ADP + n-acetylglutamyl-phosphate | cytosol | 2.7.2.8 | NZ_CP016278_1_2643474_2642593 | -
rxn02465_c0: N-acetyl-L-glutamate-5-semialdehyde:NADP+ 5-oxidoreductase (phosphrylating) | Phosphate + NADP + 2-Acetamido-5-oxopentanoate <=> H+ + NADPH + n-acetylglutamyl-phosphate | cytosol | 1.2.1.38 | NZ_CP016278_1_3365761_3364838 | -
rxn01636_c0: N2-Acetyl-L-ornithine:L-glutamate N-acetyltransferase | L-Glutamate + N-Acetylornithine => N-Acetyl-L-glutamate + Ornithine | cytosol | 2.3.1.35 | NZ_CP016278_1_2383506_2382280 | -
rxn01019_c0: Carbamoyl-phosphate:L-ornithine carbamoyltransferase | Carbamoylphosphate + Ornithine => Phosphate + H+ + Citrulline | cytosol | 2.1.3.3 | - | -
rxn01434_c0: L-Citrulline:L-aspartate ligase (AMP-forming) | ATP + Citrulline + L-Aspartate => PPi + 2 H+ + AMP + L-Argininosuccinate | cytosol | 6.3.4.5 | NZ_CP016278_1_555618_554350 | -
rxn00802_c0: 2-(Nomega-L-arginino)succinate arginine-lyase (fumarate-forming) | L-Argininosuccinate <=> Fumarate + L-Arginine | cytosol | 4.3.2.1 | NZ_CP016278_1_90498_91916 | -
rxn01637_c0: N2-Acetyl-L-ornithine:2-oxoglutarate aminotransferase | 2-Oxoglutarate + N-Acetylornithine <=> L-Glutamate + 2-Acetamido-5-oxopentanoate | cytosol | 2.6.1.11, 2.6.1.69 | NZ_CP016278_1_959957_961117 | -
rxn07456_c0: rxn07456 | NH3 + 2 ATP + H2CO3 => Phosphate + 2 H+ + 2 ADP + Carbamoylphosphate | cytosol | 6.3.5.5, 2.7.2.9 | NZ_CP016278_1_1485480_1482259 and NZ_CP016278_1_1487065_1485935 | -

Genes: NZ_CP016278_1_1410153_1411472, NZ_CP016278_1_2383506_2382280, NZ_CP016278_1_1485480_1482259, NZ_CP016278_1_1487065_1485935, NZ_CP016278_1_90498_91916, NZ_CP016278_1_555618_554350, NZ_CP016278_1_959957_961117, NZ_CP016278_1_2643474_2642593, NZ_CP016278_1_3365761_3364838